SRR9275541.asm1 (Gibbons-Lab/2021_microbiome_course_data): Terpenoid backbone biosynthesis
Organism: an organism or community that the file does not name
4 reactions and 3 genes.
The model file names no subsystems; reactions are grouped by the subsystem or pathway that their identifiers have in BiGG, VMH, KEGG or MetaCyc, so a group may be only a fragment of its pathway.

1. Geranylgeranyltranstransferase, EC 2.5.1.81
   Geranylgeranyl diphosphate + Isopentenyl diphosphate => All trans Pentaprenyl diphosphate + Diphosphate  (cytosol)
   Genes: k141_50_30 or k141_79_258
   Rhea 25694, 25695; KEGG R07475; MetaNetX MNXR100137

2. Trans pentaprenyltranstransferase, EC 2.5.1.-
   Isopentenyl diphosphate + All trans Pentaprenyl diphosphate => All trans Hexaprenyl diphosphate + Diphosphate  (cytosol)
   Genes: k141_50_30
   Rhea 22632, 22633; KEGG R05613; MetaNetX MNXR103150

3. MECDPDH4E
   2-C-methyl-D-erythritol 2,4-cyclodiphosphate + Reduced ferredoxin + H+ <=> Oxidized ferredoxin + 1-hydroxy-2-methyl-2-(E)-butenyl 4-diphosphate + H2O  (cytosol)
   Genes: k141_74_16

4. 2C-methyl-D-erythritol 2,4 cyclodiphosphate dehydratase
   2-C-methyl-D-erythritol 2,4-cyclodiphosphate + NADPH => 1-hydroxy-2-methyl-2-(E)-butenyl 4-diphosphate + H2O + NADP+  (cytosol)
   Genes: k141_74_16
   MetaNetX MNXR101451